Aminoacyl-tRNA biosynthesis in Thermosipho melanesiensis (strain BI429 / DSM 12029)
Subsystem of Path2Models BMID000000141767, a genome-scale metabolic model of Thermosipho melanesiensis (strain BI429 / DSM 12029). It holds 26 reactions and 54 genes.
The model assigns no subsystems; reactions are grouped by the KEGG pathway of their KEGG reaction, so a group may be only a fragment of its pathway. Arrows are two-way because the pipeline did not curate directions.

- (6S)-5,6,7,8-tetrahydrofolate + N-formylmethionyl-tRNA(fMet) ⇌ 10-formyltetrahydrofolate(2-) + Met-tRNA(Met) in the intracellular. 10-Formyltetrahydrofolate:L-methionyl-tRNA N-formyltransferase (EC 2.1.2.9), encoded by Tmel_0236.
- H(+) + diphosphate(3-) + AMP + Met-tRNA(Met) ⇌ ATP + L-methionine zwitterion + tRNA(Met) in the intracellular. L-Methionine:tRNAMet ligase (AMP-forming) (EC 6.1.1.10), encoded by Tmel_1187 or MetaCyc_GHM1_1240_MONOMER.
- H(+) + ATP + L-cysteine zwitterion + tRNA(Cys) ⇌ diphosphate(3-) + AMP + L-cysteinyl-tRNA(Cys) in the intracellular. L-Cysteine:tRNA(Cys) ligase (AMP-forming) (EC 6.1.1.16), encoded by Tmel_0064 or Tmel_0991 or MetaCyc_GHM1_1044_MONOMER or MetaCyc_GHM1_69_MONOMER.
- ATP + L-glutamate + tRNA(Glu) ⇌ diphosphate(3-) + AMP + L-glutamyl-tRNA(Glu) in the intracellular. L-glutamate:tRNA(Glu) ligase (AMP-forming) (EC 6.1.1.17, 6.1.1.24), encoded by Tmel_1176 or Tmel_0065 or MetaCyc_GHM1_70_MONOMER or MetaCyc_GHM1_1229_MONOMER.
- H2O + ATP + L-glutamine zwitterion + L-glutamyl-tRNA(Glu) ⇌ 2 H(+) + ADP + L-glutamate + Gln-tRNA(Gln) + phosphate in the intracellular. Glu-tRNA(Gln):L-glutamine amido-ligase(ADP-forming) (EC 6.3.5.7), encoded by Tmel_0245 or Tmel_0946 or Tmel_0947 or MetaCyc_GHM1_258_MONOMER or MetaCyc_GHM1_997_MONOMER or MetaCyc_GHM1_998_MONOMER.
- H(+) + diphosphate(3-) + AMP + Gln-tRNA(Gln) ⇌ ATP + L-glutamine zwitterion + tRNA(Gln) in the intracellular. L-Glutamine:tRNA(Gln) ligase (AMP-forming) (EC 6.1.1.18), no gene assigned.
- H2O + ATP + L-glutamine zwitterion + L-aspartyl-tRNA(Asn) ⇌ 2 H(+) + ADP + L-glutamate + Asn-tRNA(Asn) + phosphate in the intracellular. Asp-tRNA(Asn):L-glutamine amido-ligase (ADP-forming) (EC 6.3.5.6), encoded by Tmel_0245 or Tmel_0946 or Tmel_0947 or MetaCyc_GHM1_258_MONOMER.
- H(+) + diphosphate(3-) + AMP + Asn-tRNA(Asn) ⇌ L-asparagine zwitterion + ATP + tRNA(Asn) in the intracellular. L-Asparagine:tRNA(Asn) ligase (AMP-forming) (EC 6.1.1.22), encoded by Tmel_0527 or MetaCyc_GHM1_551_MONOMER.
- ATP + L-aspartate(1-) + tRNA(Asn) ⇌ diphosphate(3-) + AMP + L-aspartyl-tRNA(Asn) in the intracellular. L-Aspartate:tRNAAsp ligase (AMP-forming) (EC 6.1.1.-, 6.1.1.23), encoded by MetaCyc_GHM1_551_MONOMER.
- ATP + L-aspartate(1-) + tRNA(Asp) ⇌ diphosphate(3-) + AMP + L-aspartyl-tRNA(Asn) in the intracellular. L-Aspartate:tRNA(Asp) ligase (AMP-forming) (EC 6.1.1.12, 6.1.1.23), encoded by Tmel_1620 or MetaCyc_GHM1_1682_MONOMER.
- H(+) + diphosphate(3-) + AMP + L-isoleucyl-tRNA(Ile) ⇌ L-isoleucine zwitterion + ATP + tRNA(Ile) in the intracellular. L-Isoleucine:tRNA(Ile) ligase (AMP-forming) (EC 6.1.1.5), encoded by Tmel_0461 or MetaCyc_GHM1_485_MONOMER.
- H(+) + diphosphate(3-) + AMP + L-histidyl-tRNA(His) ⇌ L-histidine zwitterion + ATP + tRNA(His) in the intracellular. L-Histidine:tRNA(His) ligase (AMP-forming) (EC 6.1.1.21), encoded by Tmel_0744 or MetaCyc_GHM1_790_MONOMER.
- H(+) + diphosphate(3-) + AMP + L-phenylalanyl-tRNA(Phe) ⇌ ATP + tRNA(Phe) + L-phenylalanine in the intracellular. L-Phenylalanine:tRNA(Ala) ligase (AMP-forming) (EC 6.1.1.20), encoded by Tmel_0809 or Tmel_1045 or MetaCyc_GHM1_1098_MONOMER or MetaCyc_GHM1_855_MONOMER.
- 2 H(+) + diphosphate(3-) + AMP + Arg-tRNA(Arg) ⇌ ATP + L-argininium(1+) + tRNA(Arg) in the intracellular. L-Arginine:tRNA(Arg) ligase (AMP-forming) (EC 6.1.1.19), encoded by Tmel_1495 or MetaCyc_GHM1_1556_MONOMER.
- H(+) + diphosphate(3-) + AMP + glycyl-tRNA(Gly) ⇌ glycine + ATP + tRNA(Gly) in the intracellular. glycine:tRNA(Gly) ligase (AMP-forming) (EC 6.1.1.14), encoded by Tmel_0632 or Tmel_0633 or MetaCyc_GHM1_670_MONOMER or MetaCyc_GHM1_671_MONOMER.
- H(+) + diphosphate(3-) + AMP + L-seryl-tRNA(Ser) ⇌ ATP + L-serine + tRNA(Ser) in the intracellular. L-Serine:tRNA(Ser) ligase (AMP-forming) (EC 6.1.1.11), encoded by Tmel_0253 or MetaCyc_GHM1_266_MONOMER.
- H(+) + ATP + L-serine + tRNA(Sec) ⇌ diphosphate(3-) + AMP + L-seryl-tRNA(Sec) in the intracellular. L-serine:tRNASec ligase (AMP-forming) (EC 6.1.1.11), encoded by Tmel_0253 or MetaCyc_GHM1_266_MONOMER.
- H(+) + diphosphate(3-) + AMP + L-valyl-tRNA(Val) ⇌ L-valine zwitterion + ATP + tRNA(Val) in the intracellular. L-Valine:tRNAVal ligase (AMP-forming) (EC 6.1.1.9), encoded by Tmel_1569 or MetaCyc_GHM1_1630_MONOMER.
- H(+) + diphosphate(3-) + AMP + Ala-tRNA(Ala) ⇌ ATP + L-alanine zwitterion + tRNA(Ala) in the intracellular. L-Alanine:tRNA(Ala) ligase (AMP-forming) (EC 6.1.1.7), encoded by Tmel_1281 or MetaCyc_GHM1_965_MONOMER or MetaCyc_GHM1_1336_MONOMER.
- H(+) + ATP + L-lysinium(1+) + MNXM95609 ⇌ diphosphate(3-) + AMP + L-lysyl-tRNA(Lys) in the intracellular. L-Lysine:tRNALys ligase (AMP-forming) (EC 6.1.1.6), encoded by Tmel_1378 or MetaCyc_GHM1_1434_MONOMER.
- H(+) + diphosphate(3-) + AMP + Leu-tRNA(Leu) ⇌ L-leucine zwitterion + ATP + tRNA(Leu) in the intracellular. L-Leucine:tRNA(Leu) ligase (AMP-forming) (EC 6.1.1.4), encoded by Tmel_0256 or MetaCyc_GHM1_269_MONOMER.
- H(+) + diphosphate(3-) + AMP + L-threonyl-tRNA(Thr) ⇌ L-threonine zwitterion + ATP + tRNA(Thr) in the intracellular. L-Threonine:tRNA(Thr) ligase (AMP-forming) (EC 6.1.1.3), encoded by Tmel_1327 or MetaCyc_GHM1_1382_MONOMER.
- H(+) + diphosphate(3-) + AMP + L-tryptophyl-tRNA(Trp) ⇌ ATP + tRNA(Trp) + L-tryptophan zwitterion in the intracellular. L-Tryptophan -tRNA(Trp) ligase (AMP-forming) (EC 6.1.1.2), encoded by Tmel_0320 or MetaCyc_GHM1_336_MONOMER.
- H(+) + diphosphate(3-) + AMP + L-tyrosyl-tRNA(Tyr) ⇌ ATP + L-tyrosine zwitterion + tRNA(Tyr) in the intracellular. L-Tyrosine:tRNA(Tyr) ligase (AMP-forming) (EC 6.1.1.1), encoded by Tmel_0177 or MetaCyc_GHM1_188_MONOMER.
- H(+) + diphosphate(3-) + AMP + L-prolyl-tRNA(Pro) ⇌ L-proline + ATP + tRNA(Pro) in the intracellular. L-proline:tRNA(Pro) ligase (AMP-forming) (EC 6.1.1.15), encoded by Tmel_0063 or MetaCyc_GHM1_68_MONOMER.
- H(+) + ATP + tRNA(Gln) + L-glutamate ⇌ diphosphate(3-) + AMP + L-glutamyl-tRNA(Glu) in the intracellular. L-Glutamate:tRNA(Gln) ligase (AMP-forming) (EC 6.1.1.24), encoded by Tmel_0065 or MetaCyc_GHM1_70_MONOMER.

Genes: Tmel_0236, Tmel_1176, Tmel_0065, MetaCyc_GHM1_70_MONOMER, MetaCyc_GHM1_1229_MONOMER, Tmel_0461, MetaCyc_GHM1_485_MONOMER, Tmel_0527, MetaCyc_GHM1_551_MONOMER, Tmel_0744, MetaCyc_GHM1_790_MONOMER, Tmel_0809, Tmel_1045, MetaCyc_GHM1_1098_MONOMER, MetaCyc_GHM1_855_MONOMER, Tmel_1495, MetaCyc_GHM1_1556_MONOMER, Tmel_0064, Tmel_0991, MetaCyc_GHM1_1044_MONOMER, MetaCyc_GHM1_69_MONOMER, Tmel_0632, Tmel_0633, MetaCyc_GHM1_670_MONOMER, MetaCyc_GHM1_671_MONOMER, Tmel_1620, MetaCyc_GHM1_1682_MONOMER, Tmel_0253, MetaCyc_GHM1_266_MONOMER, Tmel_1187, MetaCyc_GHM1_1240_MONOMER, Tmel_1569, MetaCyc_GHM1_1630_MONOMER, Tmel_1281, MetaCyc_GHM1_965_MONOMER, MetaCyc_GHM1_1336_MONOMER, Tmel_1378, MetaCyc_GHM1_1434_MONOMER, Tmel_0256, MetaCyc_GHM1_269_MONOMER, Tmel_1327, MetaCyc_GHM1_1382_MONOMER, Tmel_0320, MetaCyc_GHM1_336_MONOMER, Tmel_0177, MetaCyc_GHM1_188_MONOMER, Tmel_0063, MetaCyc_GHM1_68_MONOMER, Tmel_0245, Tmel_0946, Tmel_0947, MetaCyc_GHM1_258_MONOMER, MetaCyc_GHM1_997_MONOMER, MetaCyc_GHM1_998_MONOMER